Metabolic pathways - Acetobacter pasteurianus IFO 3283-26 (part 3 of 6)
KEGG pathway apx01100
Organism: Acetobacter pasteurianus IFO 3283-26 (Prokaryotes > Bacteria > Alphaproteobacteria > Acetobacter)
Projected from a reference pathway through KEGG orthologs, so not all of it need apply to this organism.
Only part of this genome's gene assignments is listed here.

## Phosphatidylcholine (PC) biosynthesis, PE => PC (module M00091, complete in this genome)
3) Phosphatidyl-N-dimethylethanolamine <=> Phosphatidylcholine. S-Adenosyl-L-methionine + Phosphatidyl-N-dimethylethanolamine <=> S-Adenosyl-L-homocysteine + Phosphatidylcholine (R01320, EC 2.1.1.71). Catalysed by phosphatidylethanolamine/phosphatidyl-N-methylethanolamine N-methyltransferase: APA26_16840.

## Phosphatidylethanolamine (PE) biosynthesis, PA => PS => PE (module M00093, complete in this genome)
1) Phosphatidate <=> CDP-diacylglycerol. CTP + Phosphatidate <=> Diphosphate + CDP-diacylglycerol (R01799, EC 2.7.7.41). Catalysed by phosphatidate cytidylyltransferase: APA26_06530.
2) CDP-diacylglycerol <=> Phosphatidylserine. CDP-diacylglycerol + L-Serine <=> CMP + Phosphatidylserine (R01800, EC 2.7.8.8). Catalysed by CDP-diacylglycerol---serine O-phosphatidyltransferase: APA26_07820.
3) Phosphatidylserine <=> Phosphatidylethanolamine. Phosphatidylserine <=> Phosphatidylethanolamine + CO2 (R02055, EC 4.1.1.65). Catalysed by phosphatidylserine decarboxylase: APA26_07830.

## Arginine biosynthesis, ornithine => arginine (module M00844, complete in this genome)
1) Carbamoyl phosphate + L-Ornithine <=> L-Citrulline. Carbamoyl phosphate + L-Ornithine <=> Orthophosphate + L-Citrulline (R01398, EC 2.1.3.3). Catalysed by ornithine carbamoyltransferase: APA26_07290.
2) L-Citrulline + L-Aspartate <=> N-(L-Arginino)succinate. ATP + L-Citrulline + L-Aspartate <=> AMP + Diphosphate + N-(L-Arginino)succinate (R01954, EC 6.3.4.5). Catalysed by argininosuccinate synthase: APA26_14980.
3) N-(L-Arginino)succinate <=> L-Arginine + Fumarate. N-(L-Arginino)succinate <=> Fumarate + L-Arginine (R01086, EC 4.3.2.1). Catalysed by argininosuccinate lyase: APA26_08650.

## GDP-Man biosynthesis, Fru-6P => GDP-Man (module M01000, complete in this genome)
1) D-Fructose 6-phosphate <=> D-Mannose 6-phosphate. D-Mannose 6-phosphate <=> D-Fructose 6-phosphate (R00772, EC 5.3.1.8). Catalysed by mannose-1-phosphate guanylyltransferase / mannose-6-phosphate isomerase: APA26_18380.
2) D-Mannose 6-phosphate <=> D-Mannose 1-phosphate (R01818, EC 5.4.2.8). Catalysed by phosphomannomutase: APA26_11180.
3) D-Mannose 1-phosphate <=> GDP-mannose. GTP + D-Mannose 1-phosphate <=> Diphosphate + GDP-mannose (R00885, EC 2.7.7.13). Catalysed by mannose-1-phosphate guanylyltransferase / mannose-6-phosphate isomerase: APA26_18380.

## Cysteine biosynthesis, serine => cysteine (module M00021, complete in this genome)
1) L-Serine <=> O-Acetyl-L-serine. L-Serine + Acetyl-CoA <=> O-Acetyl-L-serine + CoA (R00586, EC 2.3.1.30). Catalysed by serine O-acetyltransferase: APA26_17720.
2) O-Acetyl-L-serine + Hydrogen sulfide <=> L-Cysteine. O-Acetyl-L-serine + Hydrogen sulfide <=> L-Cysteine + Acetate (R00897, EC 2.5.1.47). Catalysed by cysteine synthase: APA26_07480, APA26_22700.

## Glutathione biosynthesis, glutamate => glutathione (module M00118, complete in this genome)
1) L-Glutamate <=> gamma-L-Glutamyl-L-cysteine. ATP + L-Glutamate + L-Cysteine <=> ADP + Orthophosphate + gamma-L-Glutamyl-L-cysteine (R00894, EC 6.3.2.2). Catalysed by glutamate---cysteine ligase: APA26_17270.
2) gamma-L-Glutamyl-L-cysteine <=> Glutathione. ATP + gamma-L-Glutamyl-L-cysteine + Glycine <=> ADP + Orthophosphate + Glutathione (R00497, EC 6.3.2.3). Catalysed by glutathione synthase: APA26_16860.

## Phosphate acetyltransferase-acetate kinase pathway, acetyl-CoA => acetate (module M00579, complete in this genome)
1) Acetyl-CoA <=> Acetyl phosphate. Acetyl-CoA + Orthophosphate <=> CoA + Acetyl phosphate (R00230, EC 2.3.1.8). Catalysed by phosphate acetyltransferase: APA26_14710.
2) Acetyl phosphate <=> Acetate. ATP + Acetate <=> ADP + Acetyl phosphate (R00315, EC 2.7.2.1). Catalysed by acetate kinase: APA26_14700.

## CAM (Crassulacean acid metabolism), light (module M00169, complete in this genome)
1) (S)-Malate <=> Pyruvate + CO2. (S)-Malate + NADP+ <=> Pyruvate + CO2 + NADPH + H+ (R00216, EC 1.1.1.40). Catalysed by malate dehydrogenase (oxaloacetate-decarboxylating)(NADP+): APA26_01110.
2) Pyruvate <=> Phosphoenolpyruvate. ATP + Pyruvate + Orthophosphate <=> AMP + Phosphoenolpyruvate + Diphosphate (R00206, EC 2.7.9.1). Catalysed by pyruvate, orthophosphate dikinase: APA26_19100.

## Proline degradation, proline => glutamate (module M00970, complete in this genome)
1) L-Proline <=> (S)-1-Pyrroline-5-carboxylate. L-Proline + Quinone <=> (S)-1-Pyrroline-5-carboxylate + Hydroquinone (R01253, EC 1.5.5.2). Catalysed by RHH-type transcriptional regulator, proline utilization regulon repressor / proline dehydrogenase / delta 1-pyrroline-5-carboxylate dehydrogenase: APA26_07050.
2) (S)-1-Pyrroline-5-carboxylate <=> L-Glutamate 5-semialdehyde. L-Glutamate 5-semialdehyde <=> (S)-1-Pyrroline-5-carboxylate + H2O (R03314). Non-enzymatic.
3) L-Glutamate 5-semialdehyde <=> L-Glutamate. L-Glutamate 5-semialdehyde + NADP+ + H2O <=> L-Glutamate + NADPH + H+ (R13148, EC 1.2.1.88). Catalysed by RHH-type transcriptional regulator, proline utilization regulon repressor / proline dehydrogenase / delta 1-pyrroline-5-carboxylate dehydrogenase: APA26_07050.

## UDP-GlcA/GalA biosynthesis, UDP-Glc => UDP-GlcA => UDP-GalA (module M00999, complete in this genome)
1) UDP-glucose <=> UDP-glucuronate. UDP-glucose + H2O + 2 NAD+ <=> UDP-glucuronate + 2 NADH + 2 H+ (R00286, EC 1.1.1.22). Catalysed by UDPglucose 6-dehydrogenase: APA26_17690.
2) UDP-glucuronate <=> UDP-D-galacturonate (R01385, EC 5.1.3.6). Catalysed by UDP-glucuronate 4-epimerase: APA26_24140.

## UDP-Galf biosynthesis, UDP-Glc => UDP-Galf (module M01004, complete in this genome)
1) UDP-glucose <=> UDP-alpha-D-galactose (R00291, EC 5.1.3.2). Catalysed by UDP-glucose 4-epimerase: APA26_08610.
2) UDP-alpha-D-galactose <=> UDP-alpha-D-galactofuranose (R00505, EC 5.4.99.9). Catalysed by UDP-galactopyranose mutase: APA26_17590.

## Reductive pentose phosphate cycle (Calvin cycle) (module M00165, partly present)
1) CO2 + D-Ribulose 1,5-bisphosphate <=> 3-Phospho-D-glycerate. Reaction R00024.
2) 3-Phospho-D-glycerate <=> 3-Phospho-D-glyceroyl phosphate. Reaction R01512 (APA26_00370), as in step 3 of module M00002.
3) 3-Phospho-D-glyceroyl phosphate <=> D-Glyceraldehyde 3-phosphate. Reaction R01061 (APA26_00380), as in step 2 of module M00002.
4) D-Glyceraldehyde 3-phosphate <=> Glycerone phosphate. Reaction R01015 (APA26_12250), as in step 1 of module M00002.
5) D-Glyceraldehyde 3-phosphate + Glycerone phosphate <=> D-Fructose 1,6-bisphosphate. D-Fructose 1,6-bisphosphate <=> Glycerone phosphate + D-Glyceraldehyde 3-phosphate (R01068, EC 4.1.2.13). Catalysed by fructose-bisphosphate aldolase, class I: APA26_02600.
6) D-Fructose 1,6-bisphosphate <=> D-Fructose 6-phosphate. D-Fructose 1,6-bisphosphate + H2O <=> D-Fructose 6-phosphate + Orthophosphate (R00762, EC 3.1.3.11). Catalysed by fructose-1,6-bisphosphatase II / sedoheptulose-1,7-bisphosphatase: APA26_21350.
7) D-Fructose 6-phosphate + D-Glyceraldehyde 3-phosphate <=> D-Erythrose 4-phosphate + D-Xylulose 5-phosphate. Reaction R01067 (APA26_00390, APA26_23110), as in step 8 of module M00004.
8) D-Erythrose 4-phosphate + Glycerone phosphate <=> Sedoheptulose 1,7-bisphosphate. Sedoheptulose 1,7-bisphosphate <=> Glycerone phosphate + D-Erythrose 4-phosphate (R01829, EC 4.1.2.13). Catalysed by fructose-bisphosphate aldolase, class I: APA26_02600.
9) From the product of step 7: D-Erythrose 4-phosphate + D-Fructose 6-phosphate <=> Sedoheptulose 7-phosphate + D-Glyceraldehyde 3-phosphate. Reaction R08575 (APA26_23120), as in step 7 of module M00004.
10) From the product of step 8: Sedoheptulose 1,7-bisphosphate <=> Sedoheptulose 7-phosphate. Sedoheptulose 1,7-bisphosphate + H2O <=> Sedoheptulose 7-phosphate + Orthophosphate (R01845, EC 3.1.3.11, 3.1.3.37). Catalysed by fructose-1,6-bisphosphatase II / sedoheptulose-1,7-bisphosphatase: APA26_21350.
11) Sedoheptulose 7-phosphate + D-Glyceraldehyde 3-phosphate <=> D-Ribose 5-phosphate + D-Xylulose 5-phosphate. Reaction R01641 (APA26_00390, APA26_23110), as in step 6 of module M00004.
12) D-Ribose 5-phosphate <=> D-Ribulose 5-phosphate. Reaction R01056 (APA26_23160), as in step 5 of module M00004.
13) From the product of step 11: D-Xylulose 5-phosphate <=> D-Ribulose 5-phosphate. Reaction R01529 (APA26_08750), as in step 4 of module M00004.
14) D-Ribulose 5-phosphate <=> D-Ribulose 1,5-bisphosphate. Reaction R01523.

## Cobalamin biosynthesis, anaerobic, uroporphyrinogen III => sirohydrochlorin => cobyrinate a,c-diamide (module M00924, partly present)
1) Uroporphyrinogen III <=> Precorrin 2. 2 S-Adenosyl-L-methionine + Uroporphyrinogen III <=> 2 S-Adenosyl-L-homocysteine + Precorrin 2 (R03194, EC 2.1.1.107). Catalysed by uroporphyrin-III C-methyltransferase / precorrin-2 dehydrogenase / sirohydrochlorin ferrochelatase: APA26_21940.
2) Precorrin 2 <=> Sirohydrochlorin. Precorrin 2 + NAD+ <=> Sirohydrochlorin + NADH + H+ (R03947, EC 1.3.1.76). Catalysed by uroporphyrin-III C-methyltransferase / precorrin-2 dehydrogenase / sirohydrochlorin ferrochelatase: APA26_21940.
3) Sirohydrochlorin <=> Cobalt-sirohydrochlorin. Reaction R05807.
4) Cobalt-sirohydrochlorin <=> Cobalt-factor III. Cobalt-sirohydrochlorin + S-Adenosyl-L-methionine <=> Cobalt-factor III + S-Adenosyl-L-homocysteine (R05808, EC 2.1.1.151). Catalysed by precorrin-2/cobalt-factor-2 C20-methyltransferase: APA26_14540.
5) Cobalt-factor III <=> Cobalt-precorrin 4. S-Adenosyl-L-methionine + Cobalt-factor III + Reduced acceptor <=> S-Adenosyl-L-homocysteine + Cobalt-precorrin 4 + Acceptor (R11580, EC 2.1.1.272). Catalysed by precorrin-3B C17-methyltransferase / cobalt-factor III methyltransferase: APA26_14530.
6) Cobalt-precorrin 4 <=> Cobalt-precorrin 5A. Cobalt-precorrin 4 + S-Adenosyl-L-methionine <=> Cobalt-precorrin 5A + S-Adenosyl-L-homocysteine (R05810, EC 2.1.1.271). Catalysed by precorrin-4/cobalt-precorrin-4 C11-methyltransferase: APA26_14490.
7) Cobalt-precorrin 5A <=> Cobalt-precorrin 5B. Cobalt-precorrin 5A + H2O <=> Cobalt-precorrin 5B + Acetaldehyde (R07772, EC 3.7.1.12). Catalysed by cobalt-precorrin 5A hydrolase: cbiG (APA26_14500).
8) Cobalt-precorrin 5B <=> Cobalt-precorrin 6. Cobalt-precorrin 5B + S-Adenosyl-L-methionine <=> Cobalt-precorrin 6 + S-Adenosyl-L-homocysteine (R07773, EC 2.1.1.195). Catalysed by cobalt-precorrin-5B (C1)-methyltransferase: cbiD (APA26_14480).
9) Cobalt-precorrin 6 <=> Cobalt-dihydro-precorrin 6. Cobalt-precorrin 6 + NADH + H+ <=> Cobalt-dihydro-precorrin 6 + NAD+ (R05812, EC 1.3.1.106). Catalysed by precorrin-6A/cobalt-precorrin-6A reductase: APA26_14520.
10) Cobalt-dihydro-precorrin 6 <=> Cobalt-precorrin 7. Cobalt-dihydro-precorrin 6 + S-Adenosyl-L-methionine <=> Cobalt-precorrin 7 + S-Adenosyl-L-homocysteine + CO2 (R07774, EC 2.1.1.196). Catalysed by precorrin-6B C5,15-methyltransferase / cobalt-precorrin-6B C5,C15-methyltransferase: APA26_14510.
11) Cobalt-precorrin 7 <=> Cobalt-precorrin 8. Cobalt-precorrin 7 + S-Adenosyl-L-methionine <=> Cobalt-precorrin 8 + S-Adenosyl-L-homocysteine (R07775, EC 2.1.1.289). Catalysed by precorrin-6B C5,15-methyltransferase / cobalt-precorrin-6B C5,C15-methyltransferase: APA26_14510.
12) Cobalt-precorrin 8 <=> Cobyrinate (R05814, EC 5.4.99.60). Catalysed by precorrin-8X/cobalt-precorrin-8 methylmutase: cobH (APA26_14550).
13) Cobyrinate <=> Cob(II)yrinate a,c diamide. Cobyrinate + 2 L-Glutamine + 2 ATP + 2 H2O <=> Cob(II)yrinate a,c diamide + 2 L-Glutamate + 2 ADP + 2 Orthophosphate (R05815, EC 6.3.5.11). Catalysed by cobyrinic acid a,c-diamide synthase: cbiA (APA26_22510).

## Cobalamin biosynthesis, aerobic, uroporphyrinogen III => precorrin 2 => cobyrinate a,c-diamide (module M00925, partly present)
1) Uroporphyrinogen III <=> Precorrin 2. Reaction R03194 (APA26_21940), as in step 1 of module M00924.
2) Precorrin 2 <=> Precorrin 3A. S-Adenosyl-L-methionine + Precorrin 2 <=> S-Adenosyl-L-homocysteine + Precorrin 3A + H+ (R03948, EC 2.1.1.130). Catalysed by precorrin-2/cobalt-factor-2 C20-methyltransferase: APA26_14540.
3) Precorrin 3A <=> Precorrin 3B. Precorrin 3A + Oxygen + NADH + H+ <=> Precorrin 3B + NAD+ + H2O (R05217, EC 1.14.13.83). Catalysed by precorrin-3B synthase: cobG (APA26_14560).
4) Precorrin 3B <=> Precorrin 4. S-Adenosyl-L-methionine + Precorrin 3B <=> S-Adenosyl-L-homocysteine + Precorrin 4 (R05180, EC 2.1.1.131). Catalysed by precorrin-3B C17-methyltransferase / cobalt-factor III methyltransferase: APA26_14530.
5) Precorrin 4 <=> Precorrin 5. S-Adenosyl-L-methionine + Precorrin 4 <=> S-Adenosyl-L-homocysteine + Precorrin 5 (R05181, EC 2.1.1.133). Catalysed by precorrin-4/cobalt-precorrin-4 C11-methyltransferase: APA26_14490.
6) Precorrin 5 <=> Precorrin 6X. Reaction R05219.
7) Precorrin 6X <=> Precorrin 6Y. Precorrin 6Y + NADP+ <=> Precorrin 6X + NADPH + H+ (R05150, EC 1.3.1.54). Catalysed by precorrin-6A/cobalt-precorrin-6A reductase: APA26_14520.
8) Precorrin 6Y <=> Precorrin 8X. 2 S-Adenosyl-L-methionine + Precorrin 6Y <=> 2 S-Adenosyl-L-homocysteine + Precorrin 8X + CO2 (R05149, EC 2.1.1.132). Catalysed by precorrin-6B C5,15-methyltransferase / cobalt-precorrin-6B C5,C15-methyltransferase: APA26_14510.
9) Precorrin 8X <=> Hydrogenobyrinate (R05177, EC 5.4.99.61). Catalysed by precorrin-8X/cobalt-precorrin-8 methylmutase: cobH.
10) Hydrogenobyrinate <=> Hydrogenobyrinate a,c diamide. Hydrogenobyrinate + 2 L-Glutamine + 2 ATP + 2 H2O <=> Hydrogenobyrinate a,c diamide + 2 Orthophosphate + 2 L-Glutamate + 2 ADP (R05224, EC 6.3.5.9). Catalysed by cobyrinic acid a,c-diamide synthase: cbiA.
11) Hydrogenobyrinate a,c diamide <=> Cob(II)yrinate a,c diamide. Hydrogenobyrinate a,c diamide + Cobalt ion + ATP + H2O <=> Cob(II)yrinate a,c diamide + Orthophosphate + ADP + H+ (R05227, EC 6.6.1.2). Catalysed by cobaltochelatase CobN: cobN (APA26_22520); cobaltochelatase CobS: cobS (APA26_11110); cobaltochelatase CobT: cobT (APA26_11100).

## Tetrahydrofolate biosynthesis, GTP => THF (module M00126, partly present)
1) GTP <=> Formamidopyrimidine nucleoside triphosphate. Reaction R00428 (APA26_18410), as in step 1 of module M00988.
2) Formamidopyrimidine nucleoside triphosphate <=> 2,5-Diaminopyrimidine nucleoside triphosphate. Reaction R05046 (APA26_18410), as in step 2 of module M00988.
3) 2,5-Diaminopyrimidine nucleoside triphosphate <=> 2,5-Diamino-6-(5'-triphosphoryl-3',4'-trihydroxy-2'-oxopentyl)-amino-4-oxopyrimidine. Reaction R05048 (APA26_18410), as in step 3 of module M00988.
4) 2,5-Diamino-6-(5'-triphosphoryl-3',4'-trihydroxy-2'-oxopentyl)-amino-4-oxopyrimidine <=> 7,8-Dihydroneopterin 3'-triphosphate. Reaction R04639 (APA26_18410), as in step 4 of module M00988.
5) 7,8-Dihydroneopterin 3'-triphosphate <=> Dihydroneopterin phosphate. Reaction R04638.
6) Dihydroneopterin phosphate <=> 7,8-Dihydroneopterin. Reaction R04621.
7) 7,8-Dihydroneopterin <=> 6-(Hydroxymethyl)-7,8-dihydropterin. 7,8-Dihydroneopterin <=> Glycolaldehyde + 6-(Hydroxymethyl)-7,8-dihydropterin (R03504, EC 4.1.2.25). Catalysed by 7,8-dihydroneopterin aldolase/epimerase/oxygenase: APA26_00560.
8) 6-(Hydroxymethyl)-7,8-dihydropterin <=> 6-Hydroxymethyl-7,8-dihydropterin diphosphate. ATP + 6-(Hydroxymethyl)-7,8-dihydropterin <=> AMP + 6-Hydroxymethyl-7,8-dihydropterin diphosphate (R03503, EC 2.7.6.3). Catalysed by 2-amino-4-hydroxy-6-hydroxymethyldihydropteridine diphosphokinase: hppK (APA26_06430).
9) From the product of step 7: 6-(Hydroxymethyl)-7,8-dihydropterin <=> Dihydropteroate. 6-(Hydroxymethyl)-7,8-dihydropterin + 4-Aminobenzoate <=> Dihydropteroate + H2O (R03066, EC 2.5.1.15). Catalysed by dihydropteroate synthase: APA26_26150.
10) From the product of step 8: 6-Hydroxymethyl-7,8-dihydropterin diphosphate <=> Dihydropteroate. 6-Hydroxymethyl-7,8-dihydropterin diphosphate + 4-Aminobenzoate <=> Diphosphate + Dihydropteroate (R03067, EC 2.5.1.15). Catalysed by dihydropteroate synthase: APA26_26150.
11) Dihydropteroate <=> Dihydrofolate. ATP + Dihydropteroate + L-Glutamate <=> ADP + Orthophosphate + Dihydrofolate (R02237, EC 6.3.2.12, 6.3.2.17). Catalysed by dihydrofolate synthase / folylpolyglutamate synthase: folC (APA26_26070).
12) Dihydrofolate <=> Tetrahydrofolate. Reaction R00936 or R00939.

## Methionine salvage pathway (module M00034, partly present)
1) L-Methionine <=> S-Adenosyl-L-methionine. Orthophosphate + Diphosphate + S-Adenosyl-L-methionine <=> ATP + L-Methionine + H2O (R00177, EC 2.5.1.6). Catalysed by S-adenosylmethionine synthetase: APA26_02930.
2) S-Adenosyl-L-methionine <=> S-Adenosylmethioninamine. S-Adenosyl-L-methionine + H+ <=> S-Adenosylmethioninamine + CO2 (R00178, EC 4.1.1.50). Catalysed by S-adenosylmethionine decarboxylase: APA26_24260.
3) S-Adenosylmethioninamine <=> 5'-Methylthioadenosine. S-Adenosylmethioninamine + Putrescine <=> 5'-Methylthioadenosine + Spermidine (R01920, EC 2.5.1.16). Catalysed by spermidine synthase: APA26_24250.
4) 5'-Methylthioadenosine <=> 5-Methylthio-D-ribose. 5'-Methylthioadenosine + H2O <=> Adenine + 5-Methylthio-D-ribose (R01401, EC 3.2.2.9). Catalysed by adenosylhomocysteine nucleosidase: APA26_01940.
5) 5-Methylthio-D-ribose <=> S-Methyl-5-thio-D-ribose 1-phosphate. Reaction R04143.
- Alternative to steps 4-5: 5'-Methylthioadenosine <=> S-Methyl-5-thio-D-ribose 1-phosphate. 5'-Methylthioadenosine + Orthophosphate <=> Adenine + S-Methyl-5-thio-D-ribose 1-phosphate (R01402, EC 2.4.2.28). Catalysed by 5'-methylthioadenosine phosphorylase: APA26_08090; purine-nucleoside/S-methyl-5'-thioadenosine phosphorylase / adenosine deaminase: APA26_23010.
6) S-Methyl-5-thio-D-ribose 1-phosphate <=> S-Methyl-5-thio-D-ribulose 1-phosphate (R04420, EC 5.3.1.23). Catalysed by methylthioribose-1-phosphate isomerase: APA26_22670.
7) S-Methyl-5-thio-D-ribulose 1-phosphate <=> 2,3-Diketo-5-methylthiopentyl-1-phosphate. S-Methyl-5-thio-D-ribulose 1-phosphate <=> 2,3-Diketo-5-methylthiopentyl-1-phosphate + H2O (R07392, EC 4.2.1.109). Catalysed by methylthioribulose-1-phosphate dehydratase: APA26_07340.
8) 2,3-Diketo-5-methylthiopentyl-1-phosphate <=> 2-Hydroxy-3-keto-5-methylthiopentenyl-1-phosphate. Reaction R07393.
9) 2-Hydroxy-3-keto-5-methylthiopentenyl-1-phosphate <=> 1,2-Dihydroxy-5-(methylthio)pent-1-en-3-one. Reaction R07394.
- Alternative to steps 8-9: 2,3-Diketo-5-methylthiopentyl-1-phosphate <=> 1,2-Dihydroxy-5-(methylthio)pent-1-en-3-one. 2,3-Diketo-5-methylthiopentyl-1-phosphate + H2O <=> 1,2-Dihydroxy-5-(methylthio)pent-1-en-3-one + Orthophosphate (R07395, EC 3.1.3.77). Catalysed by enolase-phosphatase E1: APA26_07360.
10) 1,2-Dihydroxy-5-(methylthio)pent-1-en-3-one <=> 4-Methylthio-2-oxobutanoic acid. 1,2-Dihydroxy-5-(methylthio)pent-1-en-3-one + Oxygen <=> 4-Methylthio-2-oxobutanoic acid + Formate (R07364, EC 1.13.11.54). Catalysed by 1,2-dihydroxy-3-keto-5-methylthiopentene dioxygenase: APA26_07350.
11) 4-Methylthio-2-oxobutanoic acid => L-Methionine. Reaction R07396 or R12507.

## KDO2-lipid A biosynthesis, Raetz pathway, LpxL-LpxM type (module M00060, partly present)
1) UDP-N-acetyl-alpha-D-glucosamine <=> UDP-3-O-(3-hydroxytetradecanoyl)-N-acetylglucosamine. (3R)-3-Hydroxytetradecanoyl-[acyl-carrier protein] + UDP-N-acetyl-alpha-D-glucosamine <=> Acyl-carrier protein + UDP-3-O-(3-hydroxytetradecanoyl)-N-acetylglucosamine (R04567, EC 2.3.1.129). Catalysed by UDP-N-acetylglucosamine acyltransferase: APA26_06600.
2) UDP-3-O-(3-hydroxytetradecanoyl)-N-acetylglucosamine <=> UDP-3-O-(3-hydroxytetradecanoyl)-D-glucosamine. UDP-3-O-(3-hydroxytetradecanoyl)-N-acetylglucosamine + H2O <=> UDP-3-O-(3-hydroxytetradecanoyl)-D-glucosamine + Acetate (R04587, EC 3.5.1.108). Catalysed by UDP-3-O-[3-hydroxymyristoyl] N-acetylglucosamine deacetylase: APA26_19060.
3) UDP-3-O-(3-hydroxytetradecanoyl)-D-glucosamine <=> UDP-2,3-bis(3-hydroxytetradecanoyl)glucosamine. UDP-3-O-(3-hydroxytetradecanoyl)-D-glucosamine + (3R)-3-Hydroxytetradecanoyl-[acyl-carrier protein] <=> UDP-2,3-bis(3-hydroxytetradecanoyl)glucosamine + Acyl-carrier protein (R04550, EC 2.3.1.191). Catalysed by UDP-3-O-[3-hydroxymyristoyl] glucosamine N-acyltransferase: APA26_06580.
4) UDP-2,3-bis(3-hydroxytetradecanoyl)glucosamine <=> Lipid X. UDP-2,3-bis(3-hydroxytetradecanoyl)glucosamine + H2O <=> UMP + Lipid X (R04549, EC 3.6.1.54). Catalysed by UDP-2,3-diacylglucosamine hydrolase: APA26_06610.
5) UDP-2,3-bis(3-hydroxytetradecanoyl)glucosamine + Lipid X <=> Lipid A disaccharide. UDP-2,3-bis(3-hydroxytetradecanoyl)glucosamine + Lipid X <=> UDP + Lipid A disaccharide (R04606, EC 2.4.1.182). Catalysed by lipid-A-disaccharide synthase: APA26_17390.
6) Lipid A disaccharide <=> 2,3,2'3'-Tetrakis(3-hydroxytetradecanoyl)-D-glucosaminyl-1,6-beta-D-glucosamine 1,4'-bisphosphate. ATP + Lipid A disaccharide <=> ADP + 2,3,2'3'-Tetrakis(3-hydroxytetradecanoyl)-D-glucosaminyl-1,6-beta-D-glucosamine 1,4'-bisphosphate (R04657, EC 2.7.1.130). Catalysed by tetraacyldisaccharide 4'-kinase: APA26_11680.
7) 2,3,2'3'-Tetrakis(3-hydroxytetradecanoyl)-D-glucosaminyl-1,6-beta-D-glucosamine 1,4'-bisphosphate <=> 3-Deoxy-D-manno-octulosonyl-lipid IV(A). 2,3,2'3'-Tetrakis(3-hydroxytetradecanoyl)-D-glucosaminyl-1,6-beta-D-glucosamine 1,4'-bisphosphate + CMP-3-deoxy-D-manno-octulosonate <=> 3-Deoxy-D-manno-octulosonyl-lipid IV(A) + CMP (R04658, EC 2.4.99.12). Catalysed by 3-deoxy-D-manno-octulosonic-acid transferase: APA26_11670.
8) 3-Deoxy-D-manno-octulosonyl-lipid IV(A) <=> KDO2-lipid IVA. 3-Deoxy-D-manno-octulosonyl-lipid IV(A) + CMP-3-deoxy-D-manno-octulosonate <=> KDO2-lipid IVA + CMP (R05074, EC 2.4.99.13). Catalysed by 3-deoxy-D-manno-octulosonic-acid transferase: APA26_11670.
9) KDO2-lipid IVA <=> Lauroyl-KDO2-lipid IV(A). Dodecanoyl-[acyl-carrier protein] + KDO2-lipid IVA <=> Lauroyl-KDO2-lipid IV(A) + Acyl-carrier protein (R05146, EC 2.3.1.241). Catalysed by Kdo2-lipid IVA lauroyltransferase/acyltransferase: APA26_11690.
10) Lauroyl-KDO2-lipid IV(A) <=> KDO2-lipid A. Reaction R05075.

## Methionine biosynthesis, aspartate => homoserine => methionine (module M00017, partly present)
1) L-Aspartate <=> 4-Phospho-L-aspartate. Reaction R00480 (APA26_11270), as in step 1 of module M00016.
2) 4-Phospho-L-aspartate <=> L-Aspartate 4-semialdehyde. Reaction R02291 (APA26_00300), as in step 2 of module M00016.
3) L-Aspartate 4-semialdehyde <=> L-Homoserine. Reaction R01773 (APA26_21340), as in step 3 of module M00018. Alternatively: Reaction R01775 (APA26_21340), as in step 3 of module M00018.
4) L-Homoserine <=> O-Succinyl-L-homoserine. Succinyl-CoA + L-Homoserine <=> CoA + O-Succinyl-L-homoserine (R01777, EC 2.3.1.46). Catalysed by homoserine O-acetyltransferase/O-succinyltransferase: APA26_06370.
5) O-Succinyl-L-homoserine <=> L-Cystathionine. Reaction R03260.
6) From the product of step 3: L-Homoserine <=> O-Phospho-L-homoserine. Reaction R01771 (APA26_19760), as in step 4 of module M00018.
7) O-Phospho-L-homoserine <=> L-Cystathionine. Reaction R13363.
8) L-Cystathionine <=> L-Homocysteine. L-Cystathionine + H2O <=> L-Homocysteine + Ammonia + Pyruvate (R01286, EC 4.4.1.13). Catalysed by cysteine-S-conjugate beta-lyase: APA26_11930.
9) L-Homocysteine <=> L-Methionine. 5-Methyltetrahydrofolate + L-Homocysteine <=> Tetrahydrofolate + L-Methionine (R00946, EC 2.1.1.13). Catalysed by 5-methyltetrahydrofolate--homocysteine methyltransferase: APA26_24490. Alternatively: 5-Methyltetrahydropteroyltri-L-glutamate + L-Homocysteine <=> Tetrahydropteroyltri-L-glutamate + L-Methionine (R04405, EC 2.1.1.14). Catalysed by 5-methyltetrahydropteroyltriglutamate--homocysteine methyltransferase: APA26_42270.

## Riboflavin biosynthesis, plants and bacteria, GTP => riboflavin/FMN/FAD (module M00125, partly present)
1) GTP <=> 2,5-Diamino-6-(5-phospho-D-ribosylamino)pyrimidin-4(3H)-one. GTP + 4 H2O <=> Formate + 2,5-Diamino-6-(5-phospho-D-ribosylamino)pyrimidin-4(3H)-one + 2 Orthophosphate (R00425, EC 3.5.4.25). Catalysed by 3,4-dihydroxy 2-butanone 4-phosphate synthase / GTP cyclohydrolase II: APA26_18560.
2) 2,5-Diamino-6-(5-phospho-D-ribosylamino)pyrimidin-4(3H)-one <=> 5-Amino-6-(5'-phosphoribosylamino)uracil. 2,5-Diamino-6-(5-phospho-D-ribosylamino)pyrimidin-4(3H)-one + H2O <=> 5-Amino-6-(5'-phosphoribosylamino)uracil + Ammonia (R03459, EC 3.5.4.26). Catalysed by diaminohydroxyphosphoribosylaminopyrimidine deaminase / 5-amino-6-(5-phosphoribosylamino)uracil reductase: ribD (APA26_18580).
3) 5-Amino-6-(5'-phosphoribosylamino)uracil <=> 5-Amino-6-(5'-phospho-D-ribitylamino)uracil. 5-Amino-6-(5'-phospho-D-ribitylamino)uracil + NADP+ <=> 5-Amino-6-(5'-phosphoribosylamino)uracil + NADPH + H+ (R03458, EC 1.1.1.193). Catalysed by diaminohydroxyphosphoribosylaminopyrimidine deaminase / 5-amino-6-(5-phosphoribosylamino)uracil reductase: ribD.
4) 5-Amino-6-(5'-phospho-D-ribitylamino)uracil <=> 5-Amino-6-(1-D-ribitylamino)uracil. Reaction R07280.
5) New starting compound: D-Ribulose 5-phosphate <=> L-3,4-Dihydroxybutan-2-one 4-phosphate. D-Ribulose 5-phosphate <=> L-3,4-Dihydroxybutan-2-one 4-phosphate + Formate (R07281, EC 4.1.99.12). Catalysed by 3,4-dihydroxy 2-butanone 4-phosphate synthase / GTP cyclohydrolase II: APA26_18560.
6) 5-Amino-6-(1-D-ribitylamino)uracil + L-3,4-Dihydroxybutan-2-one 4-phosphate <=> 6,7-Dimethyl-8-(D-ribityl)lumazine. 5-Amino-6-(1-D-ribitylamino)uracil + L-3,4-Dihydroxybutan-2-one 4-phosphate <=> 6,7-Dimethyl-8-(D-ribityl)lumazine + 2 H2O + Orthophosphate (R04457, EC 2.5.1.78). Catalysed by 6,7-dimethyl-8-ribityllumazine synthase: APA26_18550.
7) 6,7-Dimethyl-8-(D-ribityl)lumazine <=> Riboflavin. 2 6,7-Dimethyl-8-(D-ribityl)lumazine <=> Riboflavin + 5-Amino-6-(1-D-ribitylamino)uracil (R00066, EC 2.5.1.9). Catalysed by riboflavin synthase: APA26_18570.
8) Riboflavin <=> FMN. ATP + Riboflavin <=> ADP + FMN (R00549, EC 2.7.1.26). Catalysed by riboflavin kinase / FMN adenylyltransferase: ribF (APA26_07370).
9) FMN <=> FAD. ATP + FMN <=> Diphosphate + FAD (R00161, EC 2.7.7.2). Catalysed by riboflavin kinase / FMN adenylyltransferase: ribF.

## Heme biosynthesis, plants and bacteria, glutamate => heme (module M00121, partly present)
1) L-Glutamate <=> L-Glutamyl-tRNA(Glu). tRNA(Glu) + L-Glutamate + ATP <=> L-Glutamyl-tRNA(Glu) + Diphosphate + AMP (R05578, EC 6.1.1.17). Catalysed by glutamyl-tRNA synthetase: APA26_07620, APA26_19180.
2) L-Glutamyl-tRNA(Glu) <=> (S)-4-Amino-5-oxopentanoate. Reaction R04109.
3) (S)-4-Amino-5-oxopentanoate <=> 5-Aminolevulinate. Reaction R02272.
4) 5-Aminolevulinate <=> Porphobilinogen. 2 5-Aminolevulinate <=> Porphobilinogen + 2 H2O (R00036, EC 4.2.1.24). Catalysed by porphobilinogen synthase: APA26_19380.
5) Porphobilinogen <=> Hydroxymethylbilane. 4 Porphobilinogen + H2O <=> Hydroxymethylbilane + 4 Ammonia (R00084, EC 2.5.1.61). Catalysed by hydroxymethylbilane synthase: APA26_07970.
6) Hydroxymethylbilane <=> Uroporphyrinogen III. Hydroxymethylbilane <=> Uroporphyrinogen III + H2O (R03165, EC 4.2.1.75). Catalysed by uroporphyrinogen-III synthase: APA26_07980.
7) Uroporphyrinogen III <=> Coproporphyrinogen III. Uroporphyrinogen III <=> Coproporphyrinogen III + 4 CO2 (R03197, EC 4.1.1.37). Catalysed by uroporphyrinogen decarboxylase: APA26_26790.
8) Coproporphyrinogen III <=> Protoporphyrinogen IX. Coproporphyrinogen III + Oxygen <=> Protoporphyrinogen IX + 2 CO2 + 2 H2O (R03220, EC 1.3.3.3). Catalysed by coproporphyrinogen III oxidase: APA26_08060. Alternatively: Coproporphyrinogen III + 2 S-Adenosyl-L-methionine <=> Protoporphyrinogen IX + 2 CO2 + 2 L-Methionine + 2 5'-Deoxyadenosine (R06895, EC 1.3.98.3). Catalysed by oxygen-independent coproporphyrinogen III oxidase: APA26_25630.
9) Protoporphyrinogen IX <=> Protoporphyrin. Reaction R03222 or R09489 or R12605.
10) Protoporphyrin <=> Heme. Protoporphyrin + Fe2+ <=> Heme + 2 H+ (R00310, EC 4.98.1.1). Catalysed by protoporphyrin/coproporphyrin ferrochelatase: APA26_25420.

## C5 isoprenoid biosynthesis, non-mevalonate pathway (module M00096, partly present)
1) D-Glyceraldehyde 3-phosphate + Pyruvate <=> 1-Deoxy-D-xylulose 5-phosphate. Pyruvate + D-Glyceraldehyde 3-phosphate <=> 1-Deoxy-D-xylulose 5-phosphate + CO2 (R05636, EC 2.2.1.7). Catalysed by 1-deoxy-D-xylulose-5-phosphate synthase: APA26_03970, APA26_14940.
2) 1-Deoxy-D-xylulose 5-phosphate <=> 2-C-Methyl-D-erythritol 4-phosphate. 2-C-Methyl-D-erythritol 4-phosphate + NADP+ <=> 1-Deoxy-D-xylulose 5-phosphate + NADPH + H+ (R05688, EC 1.1.1.267). Catalysed by 1-deoxy-D-xylulose-5-phosphate reductoisomerase: APA26_06540.
3) 2-C-Methyl-D-erythritol 4-phosphate <=> 4-(Cytidine 5'-diphospho)-2-C-methyl-D-erythritol. 2-C-Methyl-D-erythritol 4-phosphate + CTP <=> 4-(Cytidine 5'-diphospho)-2-C-methyl-D-erythritol + Diphosphate (R05633, EC 2.7.7.60). Catalysed by 2-C-methyl-D-erythritol 4-phosphate cytidylyltransferase / 2-C-methyl-D-erythritol 2,4-cyclodiphosphate synthase: ispDF (APA26_17540).
4) 4-(Cytidine 5'-diphospho)-2-C-methyl-D-erythritol <=> 2-Phospho-4-(cytidine 5'-diphospho)-2-C-methyl-D-erythritol. 4-(Cytidine 5'-diphospho)-2-C-methyl-D-erythritol + ATP <=> 2-Phospho-4-(cytidine 5'-diphospho)-2-C-methyl-D-erythritol + ADP (R05634, EC 2.7.1.148). Catalysed by 4-diphosphocytidyl-2-C-methyl-D-erythritol kinase: APA26_04030.
5) 2-Phospho-4-(cytidine 5'-diphospho)-2-C-methyl-D-erythritol <=> 2-C-Methyl-D-erythritol 2,4-cyclodiphosphate. 2-Phospho-4-(cytidine 5'-diphospho)-2-C-methyl-D-erythritol <=> 2-C-Methyl-D-erythritol 2,4-cyclodiphosphate + CMP (R05637, EC 4.6.1.12). Catalysed by 2-C-methyl-D-erythritol 4-phosphate cytidylyltransferase / 2-C-methyl-D-erythritol 2,4-cyclodiphosphate synthase: ispDF.
6) 2-C-Methyl-D-erythritol 2,4-cyclodiphosphate <=> 1-Hydroxy-2-methyl-2-butenyl 4-diphosphate. 2-C-Methyl-D-erythritol 2,4-cyclodiphosphate + 2 Reduced ferredoxin <=> 1-Hydroxy-2-methyl-2-butenyl 4-diphosphate + H2O + 2 Oxidized ferredoxin (R08689, EC 1.17.7.1). Catalysed by (E)-4-hydroxy-3-methylbut-2-enyl-diphosphate synthase: APA26_11300. Alternatively: 1-Hydroxy-2-methyl-2-butenyl 4-diphosphate + H2O + Oxidized flavodoxin <=> 2-C-Methyl-D-erythritol 2,4-cyclodiphosphate + Reduced flavodoxin (R10859, EC 1.17.7.3). Catalysed by (E)-4-hydroxy-3-methylbut-2-enyl-diphosphate synthase: APA26_11300.
7) 1-Hydroxy-2-methyl-2-butenyl 4-diphosphate <=> Isopentenyl diphosphate. 1-Hydroxy-2-methyl-2-butenyl 4-diphosphate + 2 Reduced ferredoxin + 2 H+ <=> Isopentenyl diphosphate + 2 Oxidized ferredoxin + H2O (R05884, EC 1.17.7.4). Catalysed by 4-hydroxy-3-methylbut-2-en-1-yl diphosphate reductase: lytB (APA26_19770).
8) Isopentenyl diphosphate <=> Dimethylallyl diphosphate. Reaction R01123.

## De novo pyrimidine biosynthesis, glutamine (+ PRPP) => UMP (module M00051, partly present)
1) L-Glutamine <=> Carbamoyl phosphate. 2 ATP + L-Glutamine + HCO3- + H2O <=> 2 ADP + Orthophosphate + L-Glutamate + Carbamoyl phosphate (R00575, EC 6.3.5.5). Catalysed by carbamoyl-phosphate synthase large subunit: APA26_09870; carbamoyl-phosphate synthase small subunit: APA26_09880.
2) Carbamoyl phosphate <=> N-Carbamoyl-L-aspartate. Carbamoyl phosphate + L-Aspartate <=> Orthophosphate + N-Carbamoyl-L-aspartate (R01397, EC 2.1.3.2). Catalysed by aspartate carbamoyltransferase catalytic subunit: APA26_07610.
3) N-Carbamoyl-L-aspartate <=> (S)-Dihydroorotate. (S)-Dihydroorotate + H2O <=> N-Carbamoyl-L-aspartate (R01993, EC 3.5.2.3). Catalysed by dihydroorotase: APA26_01040, APA26_07600.
4) (S)-Dihydroorotate <=> Orotate. (S)-Dihydroorotate + Fumarate <=> Orotate + Succinate (R01867, EC 1.3.98.1). Catalysed by dihydroorotate dehydrogenase (fumarate): APA26_14720. Alternatively: (S)-Dihydroorotate + Quinone <=> Orotate + Hydroquinone (R01868, EC 1.3.5.2). Catalysed by dihydroorotate dehydrogenase: APA26_02520.
5) Orotate + 5-Phospho-alpha-D-ribose 1-diphosphate <=> Orotidine 5'-phosphate. Orotidine 5'-phosphate + Diphosphate <=> Orotate + 5-Phospho-alpha-D-ribose 1-diphosphate (R01870, EC 2.4.2.10). Catalysed by orotate phosphoribosyltransferase: APA26_10650.
6) Orotidine 5'-phosphate <=> UMP. Orotidine 5'-phosphate <=> UMP + CO2 (R00965, EC 4.1.1.23). Catalysed by orotidine-5'-phosphate decarboxylase: APA26_21740.

## Thiamine biosynthesis, prokaryotes, AIR (+ DXP/glycine) => TMP/TPP (module M00895, partly present)
1) Sulfur-carrier protein <=> Adenylyl-[sulfur-carrier protein]. Reaction R07459.
2) Adenylyl-[sulfur-carrier protein] <=> Thiocarboxy-[sulfur-carrier protein]. Reaction R07461.
3) New starting compound: Glycine <=> Iminoglycine. Glycine + Oxygen <=> Iminoglycine + Hydrogen peroxide (R07463, EC 1.4.3.19). Catalysed by glycine oxidase: thiO (APA26_11000).
4) 1-Deoxy-D-xylulose 5-phosphate + Iminoglycine + Thiocarboxy-[sulfur-carrier protein] <=> 2-[(2R,5Z)-2-Carboxy-4-methylthiazol-5(2H)-ylidene]ethyl phosphate. 1-Deoxy-D-xylulose 5-phosphate + Iminoglycine + Thiocarboxy-[sulfur-carrier protein] <=> 2-[(2R,5Z)-2-Carboxy-4-methylthiazol-5(2H)-ylidene]ethyl phosphate + Sulfur-carrier protein + 2 H2O (R10247, EC 2.8.1.10). Catalysed by thiazole synthase: APA26_11020.
